Galactose metabolism in Gardnerella vaginalis
Subsystem of 2702.514 (emmamglass/bacterialvaginosis_interactions), a genome-scale metabolic model of Gardnerella vaginalis. It holds 7 reactions and 19 genes.
The model file names no subsystems; reactions are grouped by the subsystem or pathway that their identifiers have in BiGG, VMH, KEGG or MetaCyc, so a group may be only a fragment of its pathway.
Gene identifiers with a prefix, such as gvh:HMPREF9231_0082, appear to be sequence matches in KEGG and can belong to other species.

reaction | equation | compartment | EC | gene rule | PMID
Sucrose Alpha-Glucohydrolase | Sucrose + H2O <=> D-Fructose + ALPHA-D-GLUCOSE | cytosol | 3.2.1.10, 3.2.1.20, 3.2.1.26 | gvh:HMPREF9231_0082 or bfr:BF1397 or aft:BBF96_01660 or ane:AN27039_2097 or bpsc:BBPC_1736 | -
Lactose galactohydrolase | beta-Lactose + H2O <=> beta D-Galactose + ALPHA-D-GLUCOSE | cytosol | 3.2.1.108 | gvg:HMPREF0421_21246 or gvg:HMPREF0421_21247 or tit:Thit_0052 or gvh:HMPREF9231_1385 or alus:STSP2_02529 or lrs:PX52LOC_03356 | -
4-epimerase | UDP-glucose <=> UDP-galactose | cytosol | 5.1.3.2 | gvg:HMPREF0421_21174 or con:TQ29_09885 | -
UDP-D-galactopyranose furanomutase | UDP-galactose <=> UDP-D-galacto-1,4-furanose | cytosol | 5.4.99.9 | lacy:A4V08_23345 or gvg:HMPREF0421_20414 | -
UDPglucose:alpha-D-galactose-1-phosphate uridylyltransferase | UDP-glucose + D-Galactose 1-phosphate <=> UDP-galactose + Glucose-1-phosphate | cytosol | 2.7.7.12 | gvh:HMPREF9231_0439 or gvg:HMPREF0421_21183 | -
Protein-N(pai)-phosphohistidine:sugar N(pai)-phosphotransferase | Protein N-pros-phosphohistidine + beta-Lactose <=> Lactose-6-phosphate + Protein histidine | cytosol | 2.7.1.69 | erm:EYR00_14535 | -
ATP:D-galactose 1-phosphotransferase | Galactose + ATP <=> D-Galactose 1-phosphate + ADP + H+ | cytosol | 2.7.1.6 | gvg:HMPREF0421_21182 | -

Genes: gvh:HMPREF9231_0082, bfr:BF1397, aft:BBF96_01660, ane:AN27039_2097, bpsc:BBPC_1736, gvg:HMPREF0421_21174, con:TQ29_09885, lacy:A4V08_23345, gvg:HMPREF0421_20414, gvg:HMPREF0421_21246, gvg:HMPREF0421_21247, tit:Thit_0052, gvh:HMPREF9231_1385, alus:STSP2_02529, lrs:PX52LOC_03356, erm:EYR00_14535, gvg:HMPREF0421_21182, gvh:HMPREF9231_0439, gvg:HMPREF0421_21183